Cardiolipin Biosynthesis CL(18:1(9Z)/18:1(11Z)/18:3(6Z,9Z,12Z)/20:5(5Z,8Z,11Z,14Z,17Z)) (SMP0084838, PW085856)

Organism: Caenorhabditis elegans
Category: Metabolic

Description:
Cardiolipin (CL) is an important component of the inner mitochondrial membrane where it constitutes about 20% of the total lipid composition. It is essential for the optimal function of numerous enzymes that are involved in mitochondrial energy metabolism (Wikipedia). Cardiolipin biosynthesis occurs mainly in the mitochondria, but there also exists an alternative synthesis route for CDP-diacylglycerol that takes place in the endoplasmic reticulum. This second route may supplement this pathway. All membrane-localized enzymes are coloured dark green in the image. First, dihydroxyacetone phosphate (or glycerone phosphate) from glycolysis is used by the cytosolic enzyme glycerol-3-phosphate dehydrogenase [NAD(+)] to synthesize sn-glycerol 3-phosphate. Second, the mitochondrial outer membrane enzyme glycerol-3-phosphate acyltransferase esterifies an acyl-group to the sn-1 position of sn-glycerol 3-phosphate to form 1-acyl-sn-glycerol 3-phosphate (lysophosphatidic acid or LPA). Third, the enzyme 1-acyl-sn-glycerol-3-phosphate acyltransferase converts LPA into phosphatidic acid (PA or 1,2-diacyl-sn-glycerol 3-phosphate) by esterifying an acyl-group to the sn-2 position of the glycerol backbone. PA is then transferred to the inner mitochondrial membrane to continue cardiolipin synthesis. Fourth, magnesium-dependent phosphatidate cytidylyltransferase catalyzes the conversion of PA into CDP-diacylglycerol. Fifth, CDP-diacylglycerol--glycerol-3-phosphate 3-phosphatidyltransferase synthesizes phosphatidylglycerophosphate (PGP). Sixth, phosphatidylglycerophosphatase and protein-tyrosine phosphatase dephosphorylates PGP to form phosphatidylglycerol (PG). Last, cardiolipin synthase catalyzes the synthesis of cardiolipin by transferring a phosphatidyl group from a second CDP-diacylglycerol to PG.

Reactions and transport:
1. NADH + Dihydroxyacetone phosphate + Hydrogen Ion => NAD + Glycerol 3-phosphate; enzyme: Glycerol-3-phosphate dehydrogenase [NAD(+)], cytoplasmic (gpdh-2)
2. Oleoyl-CoA + Glycerol 3-phosphate => Coenzyme A + LPA(18:1(9Z)/0:0); enzyme: Probable glycerol-3-phosphate acyltransferase, mitochondrial (acl-6)
3. LPA(18:1(9Z)/0:0) + cis-Vaccenoyl-CoA => Coenzyme A + PA(18:1(9Z)/18:1(11Z)); enzyme: Putative 1-acyl-sn-glycerol-3-phosphate acyltransferase acl-1 (acl-1)
4. Transport: PA(18:1(9Z)/18:1(11Z)) [Mitochondrial Outer Membrane] => PA(18:1(9Z)/18:1(11Z)) [Mitochondrial Inner Membrane]
5. Cytidine triphosphate + PA(18:1(9Z)/18:1(11Z)) => CDP-DG(18:1(9Z)/18:1(11Z)) + Pyrophosphate; enzyme: Phosphatidate cytidylyltransferase (cdgs-1); EC 2.7.7.41
6. CDP-DG(18:1(9Z)/18:1(11Z)) + Glycerol 3-phosphate => Cytidine monophosphate + PGP(18:1(9Z)/18:1(11Z)); enzyme: CDP-diacylglycerol--glycerol-3-phosphate 3-phosphatidyltransferase (pgs-1); EC 2.7.8.5
7. Water + PGP(18:1(9Z)/18:1(11Z)) => PG(18:1(9Z)/18:1(11Z)) + Phosphate; enzyme: Uncharacterized protein (F13D11.3)
8. PG(18:1(9Z)/18:1(11Z)) + CDP-DG(18:3(6Z,9Z,12Z)/20:5(5Z,8Z,11Z,14Z,17Z)) => Cytidine monophosphate + CL(18:1(9Z)/18:1(11Z)/18:3(6Z,9Z,12Z)/20:5(5Z,8Z,11Z,14Z,17Z)); enzyme: Probable cardiolipin synthase (CMP-forming) (crls-1)

Linked pathways:
Glycolysis via Dihydroxyacetone phosphate

Proteins:
Probable glycerol-3-phosphate dehydrogenase 2 (gpdh-2, P34517); Probable cardiolipin synthase (CMP-forming) (crls-1, O01916); Uncharacterized protein (F13D11.3, Q19388); CDP-diacylglycerol--glycerol-3-phosphate 3-phosphatidyltransferase (pgs-1, Q9BL79); Phosphatidate cytidylyltransferase (cdgs-1, P53439); Putative 1-acyl-sn-glycerol-3-phosphate acyltransferase acl-1 (acl-1, Q93841); Probable glycerol-3-phosphate acyltransferase, mitochondrial (acl-6, Q22949)

Metabolites:
CDP-DG(18:1(9Z)/18:1(11Z)); CDP-DG(18:3(6Z,9Z,12Z)/20:5(5Z,8Z,11Z,14Z,17Z)); CL(18:1(9Z)/18:1(11Z)/18:3(6Z,9Z,12Z)/20:5(5Z,8Z,11Z,14Z,17Z)); Coenzyme A; Cytidine monophosphate; Cytidine triphosphate; Dihydroxyacetone phosphate; Glycerol 3-phosphate; Hydrogen Ion; LPA(18:1(9Z)/0:0); NAD; NADH; Oleoyl-CoA; PA(18:1(9Z)/18:1(11Z)); PG(18:1(9Z)/18:1(11Z)); PGP(18:1(9Z)/18:1(11Z)); Phosphate; Pyrophosphate; Water; cis-Vaccenoyl-CoA